A KEGG organism pathway
Organism: Clostridium sp. BNL1100 (Prokaryotes > Bacteria > Clostridia > Clostridium)
Projected from a reference pathway through KEGG orthologs, so not all of it need apply to this organism.

Reactions
Ubiquinone + NADH + H+ => Ubiquinol + NAD+. Ubiquinone + NADH + H+ + 4 H+ <=> Ubiquinol + NAD+ + 4 H+ (R11945, EC 7.1.1.2). Catalysed by NADH-quinone oxidoreductase subunit E: Clo1100_2753; NADH-quinone oxidoreductase subunit F: Clo1100_0750, Clo1100_2752; NADH-quinone oxidoreductase subunit G: Clo1100_2751.

Other genes on the map
Clo1100_1863: NADH dehydrogenase, FAD-containing subunit [K03885; EC 1.6.5.9]
Clo1100_2968: NADH dehydrogenase, FAD-containing subunit [K03885; EC 1.6.5.9]
Clo1100_0292: proton translocating ATP synthase, F1 alpha subunit [K02111; EC 7.1.2.2, 7.2.2.1]
Clo1100_0294: ATP synthase, F1 beta subunit [K02112; EC 7.1.2.2, 7.2.2.1]
Clo1100_0293: ATP synthase, F1 gamma subunit [K02115]
Clo1100_0291: ATP synthase, F1 delta subunit [K02113]
Clo1100_0295: ATP synthase, F1 epsilon subunit [K02114]
Clo1100_0288: F0F1-type ATP synthase, alpha subunit [K02108]
Clo1100_0290: ATP synthase, F0 subunit b [K02109]
Clo1100_0289: ATP synthase, F0 subunit c [K02110]
Clo1100_0270: inorganic pyrophosphatase/exopolyphosphatase [K15986; EC 3.6.1.1]
Clo1100_0014: haloacid dehalogenase superfamily enzyme, subfamily IA [K06019; EC 3.6.1.1]

The pathway described above: Oxidative phosphorylation - Clostridium sp. BNL1100
KEGG pathway clb00190
Class: Metabolism > Energy metabolism

Modules complete in this genome
F-type ATPase, prokaryotes and chloroplasts (M00157)
